O-Glycan Biosynthesis in Homo sapiens
Subsystem of iCEM (opencobra/cobratoolbox), a genome-scale metabolic model of Homo sapiens. It holds 14 reactions and 23 genes.

1. GalNAc transferase, Golgi apparatus
   UDP-N-acetyl-D-galactosamine + protein-linked serine or threonine residue (O-glycosylation site) → H+ + UDP + Tn antigen  (Golgi apparatus)
   Genes: (GALNT8) or (GALNT12) or (GALNT1) or (GALNT9) or (GALNT4) or (GALNT10) or (GALNT13) or (GALNT6) or (GALNT15) or (GALNT5) or (GALNT10) or (GALNT2) or (GALNT7) or (GALNT8) or (GALNT14) or (GALNT11) or (GALNT3)

2. Core 3 beta-GlcNAc-transferase, Golgi apparatus, EC 2.4.1.147
   UDP-N-acetyl-D-glucosamine + Tn antigen → H+ + UDP + Core 3  (Golgi apparatus)
   Genes: B3GNT6

3. Core 4 beta6-GalNAc-transferase, Golgi apparatus, EC 2.4.1.148
   UDP-N-acetyl-D-glucosamine + Core 3 → H+ + UDP + Core 4  (Golgi apparatus)
   Genes: GCNT3

4. Core 5 alpha-GalNAc-transferase, Golgi apparatus
   UDP-N-acetyl-D-galactosamine + Tn antigen → H+ + UDP + Core 5  (Golgi apparatus)

5. Core 6 beta-GlcNAc-transferase A, Golgi apparatus
   UDP-N-acetyl-D-glucosamine + Tn antigen → H+ + UDP + Core 6  (Golgi apparatus)
   Genes: GCNT1

6. N-acetylgalactosamine 4-beta-galactosyltransferase, Golgi apparatus
   UDPgalactose + Core 6 → H+ + UDP + F1alpha  (Golgi apparatus)

7. Core 7 alpha-GalNAc-transferase, Golgi apparatus
   UDP-N-acetyl-D-galactosamine + Tn antigen → H+ + UDP + Core 7  (Golgi apparatus)

8. N-acetylgalactosamine 3-alpha-galactosyltransferase, Golgi apparatus
   UDPgalactose + Tn antigen → H+ + UDP + Core 8  (Golgi apparatus)

9. N-acetylgalactosamine 3-beta-galactosyltransferase, Golgi apparatus, EC 2.4.1.122
   UDPgalactose + Tn antigen → H+ + UDP + T antigen (core 1)  (Golgi apparatus)
   Genes: C1GALT1

10. Core 2 acetylglucosaminyltransferase, Golgi apparatus, EC 2.4.1.102
   T antigen (core 1) + UDP-N-acetyl-D-glucosamine → H+ + UDP + Core 2  (Golgi apparatus)
   Genes: (GCNT3) or (GCNT1) or (GCNT4)

11. Alpha 1,4-N-acetylglucosaminyltransferase, Golgi apparatus
   UDP-N-acetyl-D-glucosamine + Core 2 → H+ + UDP + GlcNAc-alpha-1,4-Core 2  (Golgi apparatus)
   Genes: A4GNT

12. Beta-galactoside alpha-2,3-sialyltransferase (T antigen)
   T antigen (core 1) + CMP-N-acetyl-beta-neuraminate(2-) → H+ + CMP + sialyl-T antigen  (Golgi apparatus)
   Genes: (ST3GAL1) or (ST3GAL1)

13. Alpha-N-acetylgalactosaminide alpha-2,6-sialyltransferase
   CMP-N-acetyl-beta-neuraminate(2-) + sialyl-T antigen → H+ + CMP + disialyl-T antigen  (Golgi apparatus)
   Genes: ST6GALNAC1

14. Alpha-N-acetylgalactosaminide alpha-2,6-sialyltransferase, EC 2.4.99.3
   CMP-N-acetyl-beta-neuraminate(2-) + Tn antigen → H+ + CMP + sialyl-Tn antigen  (Golgi apparatus)
   Genes: ST6GALNAC1

Genes: A4GNT, GCNT3, GCNT1, GCNT4, B3GNT6, GALNT8, GALNT12, GALNT1, GALNT9, GALNT4, GALNT10, GALNT13, GALNT6, GALNT15, GALNT5, GALNT2, GALNT7, GALNT14, GALNT11, GALNT3, C1GALT1, ST6GALNAC1, ST3GAL1